CL_bin_2_pep (JianfengLiu1/Biohydrogen_GEMs_iMeta): Murein Recycling
Organism: an organism or community that the file does not name
10 reactions and 3 genes.
The model file names no subsystems; reactions are grouped by the subsystem or pathway that their identifiers have in BiGG, VMH, KEGG or MetaCyc, so a group may be only a fragment of its pathway.

- H2O + Three disacharide linked murein units (tetrapeptide crosslinked tetrapeptide (A2pm->D-ala) & tetrapeptide corsslinked tetrapeptide (A2pm->D-ala)) (middle of chain) => Three disacharide linked murein units (tetrapeptide crosslinked tetrapeptide (A2pm->D-ala), one uncrosslinked tetrapaptide) (middle of chain) in the periplasm. Murein D,D-endopeptidase (murein4px4px4p) (periplasm), no gene assigned.
- Three disacharide linked murein units (tetrapeptide crosslinked tetrapeptide (A2pm->D-ala), one uncrosslinked tetrapaptide) (middle of chain) => N-Acetyl-D-glucosamine(anhydrous)N-Acetylmuramyl-tetrapeptide + Two disacharide linked murein units, tetrapeptide corsslinked tetrapeptide (A2pm->D-ala) (middle of chain) in the periplasm. Murein lytic transglycosylase (murein4px4p4p) (periplasm), encoded by CL_bin_2_GM000250.
- N-Acetyl-D-glucosamine(anhydrous)N-Acetylmuramyl-tetrapeptide + H2O => D-Alanine + N-Acetyl-D-glucosamine(anhydrous)N-Acetylmuramyl-tripeptide in the periplasm. N-Acetyl-D-glucosamine(anhydrous)N-Acetylmuramyl-tetrapeptide L,D-carboxypeptidase (periplasmic), no gene assigned.
- N-Acetyl-D-glucosamine(anhydrous)N-Acetylmuramyl-tripeptide + H2O => L-alanine-D-glutamate-meso-2,6-diaminoheptanedioate + N-Acetyl-D-glucosamine(anhydrous)N-Acetylmuramic acid in the periplasm. N-Acetyl-D-glucosamine(anhydrous)N-Acetylmuramyl-tripeptide amidase (periplasm), no gene assigned.
- H2O + Two disacharide linked murein units, tetrapeptide corsslinked tetrapeptide (A2pm->D-ala) (middle of chain) => Two linked disacharide tetrapeptide murein units (uncrosslinked, middle of chain) in the periplasm. Murein D,D-endopeptidase (murein4px4p) (periplasm), no gene assigned.
- Two linked disacharide tetrapeptide murein units (uncrosslinked, middle of chain) => 2 N-Acetyl-D-glucosamine(anhydrous)N-Acetylmuramyl-tetrapeptide in the periplasm. Murein lytic transglycosylase (murein4p4p) (periplasm), encoded by CL_bin_2_GM000250.
- H2O + Two disacharide linked murein units, tripeptide crosslinked tripeptide (A2pm->A2pm) (middle of chain) => Two linked disacharide tripeptide murein units (uncrosslinked, middle of chain) in the periplasm. Murein L,D-endopeptidase (murein3px3p) (periplasm), encoded by CL_bin_2_GM001522 or CL_bin_2_GM001531.
- Two linked disacharide tripeptide murein units (uncrosslinked, middle of chain) => 2 N-Acetyl-D-glucosamine(anhydrous)N-Acetylmuramyl-tripeptide in the periplasm. Murein lytic transglycosylase (murein3p3p) (periplasm), encoded by CL_bin_2_GM000250.
- H2O + Two disacharide linked murein units, pentapeptide corsslinked tripeptide (A2pm->A2pm) (middle of chain) => Two linked disacharide pentapeptide and tripeptide murein units (uncrosslinked, middle of chain) in the periplasm. Murein L,D-endopeptidase (murein5px3p) (periplasm), encoded by CL_bin_2_GM001522 or CL_bin_2_GM001531.
- Two linked disacharide tetrapeptide and tripeptide murein units (uncrosslinked, middle of chain) => N-Acetyl-D-glucosamine(anhydrous)N-Acetylmuramyl-tripeptide + N-Acetyl-D-glucosamine(anhydrous)N-Acetylmuramyl-tetrapeptide in the periplasm. Murein lytic transglycosylase (murein4p3p) (periplasm), encoded by CL_bin_2_GM000250.